Microbial metabolism in diverse environments - Bacillus velezensis AS43.3 (part 2 of 2)
KEGG pathway bamp01120
Organism: Bacillus velezensis AS43.3 (Prokaryotes > Bacteria > Bacilli > Bacillus)
Derived from the reference map by orthology, which does not show that the pathway is active here.

## Further reactions
* Succinate semialdehyde <=> Succinate. Succinate semialdehyde + NADP+ + H2O <=> Succinate + NADPH + H+ (R00714, EC 1.2.1.16, 1.2.1.79). Catalysed by succinate-semialdehyde dehydrogenase / glutarate-semialdehyde dehydrogenase: B938_01845.
* (S)-3-Hydroxybutanoyl-CoA <=> Acetoacetyl-CoA. (S)-3-Hydroxybutanoyl-CoA + NADP+ <=> Acetoacetyl-CoA + NADPH + H+ (R01976, EC 1.1.1.157). Catalysed by 3-hydroxybutyryl-CoA dehydrogenase: B938_11595.
* L-Glutamate <=> L-Glutamine. 2 L-Glutamate + NADP+ <=> L-Glutamine + 2-Oxoglutarate + NADPH + H+ (R00114, EC 1.4.1.13). Catalysed by glutamate synthase (NADPH) large chain: B938_09645; glutamate synthase (NADPH) small chain: gltD.
* L-Glutamate <=> 2-Oxoglutarate. L-Glutamate + NAD+ + H2O <=> 2-Oxoglutarate + Ammonia + NADH + H+ (R00243, EC 1.4.1.2). Catalysed by glutamate dehydrogenase: B938_10910, B938_17955.
* 2-Oxoglutarate <=> Succinyl-CoA. 2-Oxoglutarate + CoA + NAD+ <=> Succinyl-CoA + CO2 + NADH + H+ (R08549, EC 1.2.1.105). Catalysed by 2-oxoglutarate dehydrogenase E1 component: sucA (B938_09900); dihydrolipoyl dehydrogenase: acoL, B938_07525, B938_11545; 2-oxoglutarate dehydrogenase E2 component (dihydrolipoamide succinyltransferase): B938_09895.
* 4-Aminobutanoate <=> Succinate semialdehyde. 4-Aminobutanoate + 2-Oxoglutarate <=> Succinate semialdehyde + L-Glutamate (R01648, EC 2.6.1.19). Catalysed by 4-aminobutyrate aminotransferase / (S)-3-amino-2-methylpropionate transaminase / 5-aminovalerate transaminase: B938_01840.
* L-Glutamyl-tRNA(Glu) <=> (S)-4-Amino-5-oxopentanoate. L-Glutamyl-tRNA(Glu) + NADPH + H+ <=> (S)-4-Amino-5-oxopentanoate + tRNA(Glu) + NADP+ (R04109, EC 1.2.1.70). Catalysed by glutamyl-tRNA reductase: hemA (B938_13040).
* (S)-4-Amino-5-oxopentanoate <=> 5-Aminolevulinate. 5-Aminolevulinate <=> (S)-4-Amino-5-oxopentanoate (R02272, EC 5.4.3.8). Catalysed by glutamate-1-semialdehyde 2,1-aminomutase: B938_04245, B938_13015.
* 5-Aminolevulinate <=> Porphobilinogen. 2 5-Aminolevulinate <=> Porphobilinogen + 2 H2O (R00036, EC 4.2.1.24). Catalysed by porphobilinogen synthase: B938_13020.
* Porphobilinogen <=> Hydroxymethylbilane. 4 Porphobilinogen + H2O <=> Hydroxymethylbilane + 4 Ammonia (R00084, EC 2.5.1.61). Catalysed by hydroxymethylbilane synthase: hemC (B938_13030).
* Hydroxymethylbilane <=> Uroporphyrinogen III. Hydroxymethylbilane <=> Uroporphyrinogen III + H2O (R03165, EC 4.2.1.75). Catalysed by uroporphyrinogen-III synthase: hemD (B938_06285), B938_13025; uroporphyrinogen III methyltransferase / synthase: B938_01500.
* Uroporphyrinogen III <=> Precorrin 2. 2 S-Adenosyl-L-methionine + Uroporphyrinogen III <=> 2 S-Adenosyl-L-homocysteine + Precorrin 2 (R03194, EC 2.1.1.107). Catalysed by uroporphyrin-III C-methyltransferase: B938_08020; uroporphyrinogen III methyltransferase / synthase: B938_01500.
* 3-Phospho-D-glycerate <=> 3-Phosphonooxypyruvate. 3-Phospho-D-glycerate + NAD+ <=> 3-Phosphonooxypyruvate + NADH + H+ (R01513, EC 1.1.1.95). Catalysed by D-3-phosphoglycerate dehydrogenase / 2-oxoglutarate reductase: B938_09700, B938_10965.
* Glycerone phosphate <=> Methylglyoxal. Glycerone phosphate <=> Methylglyoxal + Orthophosphate (R01016, EC 4.2.3.3). Catalysed by methylglyoxal synthase: mgsA (B938_10660).
* D-Ribose 5-phosphate <=> 5-Phospho-alpha-D-ribose 1-diphosphate. ATP + D-Ribose 5-phosphate <=> AMP + 5-Phospho-alpha-D-ribose 1-diphosphate (R01049, EC 2.7.6.1). Catalysed by ribose-phosphate pyrophosphokinase: B938_00265.
* D-Lysine <=> 6-Amino-2-oxohexanoate. D-Lysine + 2-Oxo acid <=> 6-Amino-2-oxohexanoate + D-Amino acid (R02851, EC 2.6.1.21). Catalysed by D-alanine transaminase: B938_04740.
* L-Serine <=> O-Acetyl-L-serine. L-Serine + Acetyl-CoA <=> O-Acetyl-L-serine + CoA (R00586, EC 2.3.1.30). Catalysed by serine O-acetyltransferase: B938_00480.
* Hydrogen sulfide + O-Acetyl-L-serine <=> Acetate + L-Cysteine. O-Acetyl-L-serine + Hydrogen sulfide <=> L-Cysteine + Acetate (R00897, EC 2.5.1.47). Catalysed by cysteine synthase: B938_00380, B938_14000.
* L-Serine <=> 5,10-Methylenetetrahydromethanopterin. L-Serine + 5,6,7,8-Tetrahydromethanopterin <=> 5,10-Methylenetetrahydromethanopterin + Glycine + H2O (R09099, EC 2.1.2.1). Catalysed by glycine hydroxymethyltransferase: glyA.
* 2-Phospho-D-glycerate <=> 3-Phospho-D-glycerate (R01518, EC 5.4.2.12). Catalysed by 2,3-bisphosphoglycerate-independent phosphoglycerate mutase: B938_16020.
* alpha-D-Glucose 6-phosphate <=> beta-D-Fructose 6-phosphate (R02740, EC 5.3.1.9). Catalysed by glucose-6-phosphate isomerase: pgi.
* 4-Hydroxybenzoate <=> Phenol. 4-Hydroxybenzoate <=> Phenol + CO2 (R01238, EC 4.1.1.61). Catalysed by vanillate/4-hydroxybenzoate decarboxylase subunit C: B938_01670; flavin prenyltransferase: B938_01665; vanillate/4-hydroxybenzoate decarboxylase subunit D: B938_01675.
* Formate <=> CO2. Formate + NAD+ <=> H+ + CO2 + NADH (R00519, EC 1.17.1.9). Catalysed by formate dehydrogenase major subunit: B938_06260, B938_12570.
* 2,3-Dihydroxytoluene <=> 2-Hydroxy-6-keto-2,4-heptadienoate. 2,3-Dihydroxytoluene + Oxygen <=> 2-Hydroxy-6-keto-2,4-heptadienoate (R04089, EC 1.13.11.2). Catalysed by catechol 2,3-dioxygenase: B938_04050.
* S-(Hydroxymethyl)glutathione <=> S-Formylglutathione. S-(Hydroxymethyl)glutathione + NAD+ <=> S-Formylglutathione + NADH + H+ (R06983, EC 1.1.1.284). Catalysed by S-(hydroxymethyl)glutathione dehydrogenase / alcohol dehydrogenase: B938_01540, B938_02700.
* D-Gluconic acid <=> 6-Phospho-D-gluconate. ATP + D-Gluconic acid <=> ADP + 6-Phospho-D-gluconate (R01737, EC 2.7.1.12). Catalysed by gluconokinase: B938_16110.
* D-Gluconic acid <=> 2-Keto-D-gluconic acid. D-Gluconic acid + NADP+ <=> 2-Keto-D-gluconic acid + NADPH + H+ (R01739, EC 1.1.1.215). Catalysed by glyoxylate/hydroxypyruvate/2-ketogluconate reductase: B938_16390.
* L-Aspartate 4-semialdehyde <=> (2S,4S)-4-Hydroxy-2,3,4,5-tetrahydrodipicolinate. L-Aspartate 4-semialdehyde + Pyruvate <=> (2S,4S)-4-Hydroxy-2,3,4,5-tetrahydrodipicolinate + H2O (R10147, EC 4.3.3.7). Catalysed by 4-hydroxy-tetrahydrodipicolinate synthase: B938_02590, B938_08615.
* 3-Hydroxypimeloyl-CoA <=> 3-Oxopimeloyl-CoA. 3-Hydroxypimeloyl-CoA + NAD+ <=> 3-Oxopimeloyl-CoA + NADH + H+ (R05305, EC 1.1.1.35). Catalysed by 3-hydroxyacyl-CoA dehydrogenase: B938_15330.
* 3-Oxopimeloyl-CoA <=> Glutaryl-CoA. 3-Oxopimeloyl-CoA + CoA <=> Glutaryl-CoA + Acetyl-CoA (R05586, EC 2.3.1.16). Catalysed by acetyl-CoA acyltransferase: B938_15325.
* (S)-Allantoin <=> Allantoate. (S)-Allantoin + H2O <=> Allantoate (R02425, EC 3.5.2.5). Catalysed by allantoinase: B938_15110.
* Urea <=> HCO3- + Ammonia. Urea + 2 H2O <=> HCO3- + 2 Ammonia (R13420, EC 3.5.1.5). Catalysed by urease subunit alpha: ureC (B938_17350); urease subunit beta: B938_17355; urease subunit gamma: ureA (B938_17360).
* Ammonia <=> L-Glutamine. ATP + L-Glutamate + Ammonia <=> ADP + Orthophosphate + L-Glutamine (R00253, EC 6.3.1.2). Catalysed by glutamine synthetase: B938_08960.
* Allantoate <=> (S)-Ureidoglycine. Allantoate + H2O <=> (S)-Ureidoglycine + Ammonia + CO2 (R02423, EC 3.5.3.9). Catalysed by allantoate deiminase: B938_15150.
* 3'-Phosphoadenylyl sulfate <=> Adenylyl sulfate. 3'-Phosphoadenylyl sulfate + H2O <=> Adenylyl sulfate + Orthophosphate (R00508, EC 3.1.3.7). Catalysed by bifunctional oligoribonuclease and PAP phosphatase NrnA: B938_13620.
* O-Succinyl-L-homoserine + Hydrogen sulfide <=> L-Homocysteine + Succinate (R01288, EC 2.5.1.48). Catalysed by cystathionine gamma-synthase: B938_05805.
* D-Glucose 1-phosphate <=> UDP-glucose. UTP + D-Glucose 1-phosphate <=> Diphosphate + UDP-glucose (R00289, EC 2.7.7.9). Catalysed by UTP--glucose-1-phosphate uridylyltransferase: B938_09470, B938_16850.
* UDP-glucose <=> UDP-glucuronate. UDP-glucose + H2O + 2 NAD+ <=> UDP-glucuronate + 2 NADH + 2 H+ (R00286, EC 1.1.1.22). Catalysed by UDPglucose 6-dehydrogenase: B938_16805, B938_17150.
* Ethanol <=> Acetaldehyde. Ethanol + NADP+ <=> Acetaldehyde + NADPH + H+ (R00746, EC 1.1.1.2). Catalysed by alcohol dehydrogenase (NADP+): B938_02615.
* Ethanol <=> Acetaldehyde. Ethanol + NAD+ <=> Acetaldehyde + NADH + H+ (R00754, EC 1.1.1.1). Catalysed by S-(hydroxymethyl)glutathione dehydrogenase / alcohol dehydrogenase: B938_01540, B938_02700; alcohol dehydrogenase, propanol-preferring: B938_09025.
* D-Fructose 1-phosphate <=> Glycerone phosphate. D-Fructose 1-phosphate <=> Glycerone phosphate + D-Glyceraldehyde (R02568, EC 4.1.2.13). Catalysed by fructose-bisphosphate aldolase, class II: B938_17590.
* alpha-D-Glucose <=> beta-D-Glucose (R01602, EC 5.1.3.3). Catalysed by aldose 1-epimerase: B938_09565.
* beta-D-Glucose <=> D-Glucono-1,5-lactone. beta-D-Glucose + NAD+ <=> D-Glucono-1,5-lactone + NADH + H+ (R01520, EC 1.1.1.47). Catalysed by glucose 1-dehydrogenase: B938_01295, B938_01860.
* beta-D-Glucose <=> D-Glucono-1,5-lactone. beta-D-Glucose + NADP+ <=> D-Glucono-1,5-lactone + NADPH + H+ (R01521, EC 1.1.1.47). Catalysed by glucose 1-dehydrogenase: B938_01295, B938_01860.
* beta-D-Glucose <=> beta-D-Glucose 6-phosphate. ATP + beta-D-Glucose <=> ADP + beta-D-Glucose 6-phosphate (R01600, EC 2.7.1.2). Catalysed by glucokinase: B938_11975.
* alpha-D-Glucose <=> alpha-D-Glucose 6-phosphate. ATP + alpha-D-Glucose <=> ADP + alpha-D-Glucose 6-phosphate (R01786, EC 2.7.1.2). Catalysed by glucokinase: B938_11975.
* D-Glucose 1-phosphate <=> alpha-D-Glucose 6-phosphate (R00959, EC 5.4.2.2). Catalysed by phosphoglucomutase: B938_04570.
* myo-Inositol <=> 2,4,6/3,5-Pentahydroxycyclohexanone. myo-Inositol + NAD+ <=> 2,4,6/3,5-Pentahydroxycyclohexanone + NADH + H+ (R01183, EC 1.1.1.18). Catalysed by myo-inositol 2-dehydrogenase / D-chiro-inositol 1-dehydrogenase: B938_18830.
* 2,4,6/3,5-Pentahydroxycyclohexanone <=> 3D-3,5/4-Trihydroxycyclohexane-1,2-dione. 2,4,6/3,5-Pentahydroxycyclohexanone <=> 3D-3,5/4-Trihydroxycyclohexane-1,2-dione + H2O (R02782, EC 4.2.1.44). Catalysed by inosose dehydratase: B938_18840.
* 3D-3,5/4-Trihydroxycyclohexane-1,2-dione <=> 5-Deoxy-D-glucuronate. 3D-3,5/4-Trihydroxycyclohexane-1,2-dione + H2O <=> 5-Deoxy-D-glucuronate (R08603, EC 3.7.1.22). Catalysed by 3D-(3,5/4)-trihydroxycyclohexane-1,2-dione acylhydrolase (decyclizing): B938_18845.
* 5-Deoxy-D-glucuronate <=> 2-Deoxy-5-keto-D-gluconic acid (R08503, EC 5.3.1.30). Catalysed by 5-deoxy-glucuronate isomerase: B938_18855.
* 2-Deoxy-5-keto-D-gluconic acid <=> 2-Deoxy-5-keto-D-gluconic acid 6-phosphate. 2-Deoxy-5-keto-D-gluconic acid + ATP <=> 2-Deoxy-5-keto-D-gluconic acid 6-phosphate + ADP (R05661, EC 2.7.1.92). Catalysed by 5-dehydro-2-deoxygluconokinase: B938_18850.
* 2-Deoxy-5-keto-D-gluconic acid 6-phosphate <=> Glycerone phosphate. 2-Deoxy-5-keto-D-gluconic acid 6-phosphate <=> 3-Oxopropanoate + Glycerone phosphate (R05378, EC 4.1.2.29). Catalysed by 6-phospho-5-dehydro-2-deoxy-D-gluconate aldolase: B938_18815.
* Benzoyl phosphate <=> Benzoate. Benzoyl phosphate + H2O <=> Benzoate + Orthophosphate (R01421, EC 3.6.1.7). Catalysed by acylphosphatase: B938_03760.
* D-Glucuronate <=> D-Fructuronate (R01482, EC 5.3.1.12). Catalysed by glucuronate isomerase: B938_06320.
* L-Homoserine <=> O-Phospho-L-homoserine. ATP + L-Homoserine <=> ADP + O-Phospho-L-homoserine (R01771, EC 2.7.1.39). Catalysed by homoserine kinase: B938_15030.
* O-Phospho-L-homoserine <=> L-Threonine. O-Phospho-L-homoserine + H2O <=> L-Threonine + Orthophosphate (R01466, EC 4.2.3.1). Catalysed by threonine synthase: B938_15035.
* L-Homoserine <=> L-Aspartate 4-semialdehyde. L-Homoserine + NAD+ <=> L-Aspartate 4-semialdehyde + NADH + H+ (R01773, EC 1.1.1.3). Catalysed by homoserine dehydrogenase: B938_15040.
* L-Homoserine <=> L-Aspartate 4-semialdehyde. L-Homoserine + NADP+ <=> L-Aspartate 4-semialdehyde + NADPH + H+ (R01775, EC 1.1.1.3). Catalysed by homoserine dehydrogenase: B938_15040.
* L-Homoserine <=> O-Succinyl-L-homoserine. Succinyl-CoA + L-Homoserine <=> CoA + O-Succinyl-L-homoserine (R01777, EC 2.3.1.46). Catalysed by homoserine O-succinyltransferase/O-acetyltransferase: B938_10365.
* Pectate <=> 4-(4-Deoxy-alpha-D-gluc-4-enuronosyl)-D-galacturonate. Pectate <=> 4-(4-Deoxy-alpha-D-gluc-4-enuronosyl)-D-galacturonate + Pectate (R02361, EC 4.2.2.2). Catalysed by pectate lyase: B938_03665.
* (S)-Lactate <=> Pyruvate. (S)-Lactate + NAD+ <=> Pyruvate + NADH + H+ (R00703, EC 1.1.1.27). Catalysed by L-lactate dehydrogenase: ldh (B938_01405).
* 4-Hydroxyphenylacetate <=> 3,4-Dihydroxyphenylacetate. 4-Hydroxyphenylacetate + Oxygen + NADH + H+ <=> 3,4-Dihydroxyphenylacetate + NAD+ + H2O (R02698, EC 1.14.14.9). Catalysed by 4-hydroxyphenylacetate 3-monooxygenase: B938_01060.
* N-Succinyl-LL-2,6-diaminoheptanedioate <=> LL-2,6-Diaminoheptanedioate. N-Succinyl-LL-2,6-diaminoheptanedioate + H2O <=> Succinate + LL-2,6-Diaminoheptanedioate (R02734, EC 3.5.1.18). Catalysed by succinyl-diaminopimelate desuccinylase: B938_14005.
* LL-2,6-Diaminoheptanedioate <=> meso-2,6-Diaminoheptanedioate (R02735, EC 5.1.1.7). Catalysed by diaminopimelate epimerase: dapF (B938_14995).
* meso-2,6-Diaminoheptanedioate <=> L-Lysine. meso-2,6-Diaminoheptanedioate <=> L-Lysine + CO2 (R00451, EC 4.1.1.20). Catalysed by diaminopimelate decarboxylase: B938_11105.
* 4-Hydroxy-3-methoxy-benzaldehyde <=> Vanillate. 4-Hydroxy-3-methoxy-benzaldehyde + NAD+ + H2O <=> Vanillate + NADH + H+ (R05699, EC 1.2.1.67). Catalysed by vanillin dehydrogenase: B938_03600.
* D-Fructose <=> D-Fructose 1-phosphate. Protein N(pi)-phospho-L-histidine + D-Fructose <=> Protein histidine + D-Fructose 1-phosphate (R03232, EC 2.7.1.202). Catalysed by fructose PTS system EIIBC or EIIC component: B938_07360.
* 2-Carboxy-2,5-dihydro-5-oxofuran-2-acetate <=> 2-Oxo-2,3-dihydrofuran-5-acetate. 2-Carboxy-2,5-dihydro-5-oxofuran-2-acetate <=> 2-Oxo-2,3-dihydrofuran-5-acetate + CO2 (R03470, EC 4.1.1.44). Catalysed by 4-carboxymuconolactone decarboxylase: B938_15750, B938_19385.
* D-Allose 6-phosphate <=> D-Allulose 6-phosphate (R09030, EC 5.3.1.6). Catalysed by ribose 5-phosphate isomerase B: B938_17490.
* 3-Hydroxy-3-(4-methylpent-3-en-1-yl)glutaryl-CoA <=> 7-Methyl-3-oxo-6-octenoyl-CoA. 3-Hydroxy-3-(4-methylpent-3-en-1-yl)glutaryl-CoA <=> 7-Methyl-3-oxo-6-octenoyl-CoA + Acetate (R08090, EC 4.1.3.4). Catalysed by hydroxymethylglutaryl-CoA lyase: B938_09490.
* 7-Methyl-3-oxo-6-octenoyl-CoA <=> 5-Methylhex-4-enoyl-CoA + Acetyl-CoA. 7-Methyl-3-oxo-6-octenoyl-CoA + CoA <=> 5-Methylhex-4-enoyl-CoA + Acetyl-CoA (R08091, EC 2.3.1.16). Catalysed by acetyl-CoA acyltransferase: B938_15325.
* 5-Methyl-3-oxo-4-hexenoyl-CoA <=> 3-Methylcrotonyl-CoA. 5-Methyl-3-oxo-4-hexenoyl-CoA + CoA <=> 3-Methylcrotonyl-CoA + Acetyl-CoA (R08095, EC 2.3.1.16). Catalysed by acetyl-CoA acyltransferase: B938_15325.
* O-Phospho-L-serine <=> 3-Phosphonooxypyruvate. O-Phospho-L-serine + 2-Oxoglutarate <=> 3-Phosphonooxypyruvate + L-Glutamate (R04173, EC 2.6.1.52). Catalysed by phosphoserine aminotransferase: B938_04935.
* 2,3,4,5-Tetrahydrodipicolinate <=> (2S,4S)-4-Hydroxy-2,3,4,5-tetrahydrodipicolinate. 2,3,4,5-Tetrahydrodipicolinate + NAD+ + H2O <=> (2S,4S)-4-Hydroxy-2,3,4,5-tetrahydrodipicolinate + NADH + H+ (R04198, EC 1.17.1.8). Catalysed by 4-hydroxy-tetrahydrodipicolinate reductase: B938_10665.
* 2,3,4,5-Tetrahydrodipicolinate <=> (2S,4S)-4-Hydroxy-2,3,4,5-tetrahydrodipicolinate. 2,3,4,5-Tetrahydrodipicolinate + NADP+ + H2O <=> (2S,4S)-4-Hydroxy-2,3,4,5-tetrahydrodipicolinate + NADPH + H+ (R04199, EC 1.17.1.8). Catalysed by 4-hydroxy-tetrahydrodipicolinate reductase: B938_10665.
* N-Succinyl-LL-2,6-diaminoheptanedioate <=> N-Succinyl-2-L-amino-6-oxoheptanedioate. N-Succinyl-LL-2,6-diaminoheptanedioate + 2-Oxoglutarate <=> N-Succinyl-2-L-amino-6-oxoheptanedioate + L-Glutamate (R04475, EC 2.6.1.17). Catalysed by acetylornithine/N-succinyldiaminopimelate aminotransferase: argD (B938_05440).
* 3-Sulfocatechol <=> 2-Hydroxymuconate. 3-Sulfocatechol + Oxygen + H2O <=> 2-Hydroxymuconate + Sulfite (R07795, EC 1.13.11.2). Catalysed by catechol 2,3-dioxygenase: B938_04050.
* Parathion <=> Paraoxon. Parathion + [Reduced NADPH---hemoprotein reductase] + Oxygen <=> Paraoxon + [Oxidized NADPH---hemoprotein reductase] + Sulfur + H2O (R05259, EC 1.14.14.1). Catalysed by cytochrome P450 / NADPH-cytochrome P450 reductase: B938_03495, B938_12535.
* Chloroacetaldehyde <=> Chloroacetic acid. Chloroacetaldehyde + NAD+ + H2O <=> Chloroacetic acid + NADH + H+ (R05286, EC 1.2.1.3). Catalysed by aldehyde dehydrogenase (NAD+): B938_09865, B938_13770, B938_18915.
* Chloroacetic acid <=> Glycolate. Chloroacetic acid + H2O <=> Glycolate + Hydrochloric acid (R05287, EC 3.8.1.2). Catalysed by 2-haloacid dehalogenase: B938_00985.
* trans-3-Chloro-2-propene-1-ol <=> trans-3-Chloroallyl aldehyde. trans-3-Chloro-2-propene-1-ol + NAD+ <=> trans-3-Chloroallyl aldehyde + NADH + H+ (R05233, EC 1.1.1.1). Catalysed by S-(hydroxymethyl)glutathione dehydrogenase / alcohol dehydrogenase: B938_01540, B938_02700; alcohol dehydrogenase, propanol-preferring: B938_09025.
* trans-3-Chloroallyl aldehyde <=> trans-3-Chloroacrylic acid. trans-3-Chloroallyl aldehyde + H2O <=> trans-3-Chloroacrylic acid + 2 H+ (R05237, EC 1.2.1.3). Catalysed by aldehyde dehydrogenase (NAD+): B938_09865, B938_13770, B938_18915.
* cis-3-Chloro-2-propene-1-ol <=> cis-3-Chloroallyl aldehyde. cis-3-Chloro-2-propene-1-ol + NAD+ <=> cis-3-Chloroallyl aldehyde + NADH + H+ (R05234, EC 1.1.1.1). Catalysed by S-(hydroxymethyl)glutathione dehydrogenase / alcohol dehydrogenase: B938_01540, B938_02700; alcohol dehydrogenase, propanol-preferring: B938_09025.
* cis-3-Chloroallyl aldehyde <=> cis-3-Chloroacrylic acid. cis-3-Chloroallyl aldehyde + H2O <=> cis-3-Chloroacrylic acid + 2 H+ (R05238, EC 1.2.1.3). Catalysed by aldehyde dehydrogenase (NAD+): B938_09865, B938_13770, B938_18915.
* 3-Vinylcatechol <=> 2-Hydroxy-6-oxoocta-2,4,7-trienoate. 3-Vinylcatechol + Oxygen <=> 2-Hydroxy-6-oxoocta-2,4,7-trienoate (R05404, EC 1.13.11.2). Catalysed by catechol 2,3-dioxygenase: B938_04050.
* Benzoylacetyl-CoA <=> Benzoyl-CoA. Benzoylacetyl-CoA + CoA <=> Benzoyl-CoA + Acetyl-CoA (R05506, EC 2.3.1.16). Catalysed by acetyl-CoA acyltransferase: B938_15325.
* 4-Chlorocatechol <=> 5-Chloro-2-hydroxymuconic semialdehyde. 4-Chlorocatechol + Oxygen <=> 5-Chloro-2-hydroxymuconic semialdehyde (R05406, EC 1.13.11.2). Catalysed by catechol 2,3-dioxygenase: B938_04050.
* D-Mannonate <=> 2-Dehydro-3-deoxy-D-gluconate. D-Mannonate <=> 2-Dehydro-3-deoxy-D-gluconate + H2O (R05606, EC 4.2.1.8). Catalysed by mannonate dehydratase: B938_09305.
* 1-Hydroxymethylnaphthalene <=> 1-Naphthaldehyde. 1-Hydroxymethylnaphthalene + NAD+ <=> 1-Naphthaldehyde + NADH + H+ (R06917, EC 1.1.1.1). Catalysed by S-(hydroxymethyl)glutathione dehydrogenase / alcohol dehydrogenase: B938_01540, B938_02700; alcohol dehydrogenase, propanol-preferring: B938_09025.
* (2-Naphthyl)methanol <=> 2-Naphthaldehyde. (2-Naphthyl)methanol + NAD+ <=> 2-Naphthaldehyde + NADH + H+ (R06927, EC 1.1.1.1). Catalysed by S-(hydroxymethyl)glutathione dehydrogenase / alcohol dehydrogenase: B938_01540, B938_02700; alcohol dehydrogenase, propanol-preferring: B938_09025.
* 3-Hydroxy-5-oxohexanoate <=> 3-Hydroxy-5-oxohexanoyl-CoA. 3-Hydroxy-5-oxohexanoate + Acetyl-CoA <=> 3-Hydroxy-5-oxohexanoyl-CoA + Acetate (R07832, EC 2.8.3.8). Catalysed by acetate CoA/acetoacetate CoA-transferase alpha subunit: B938_10135; acetate CoA/acetoacetate CoA-transferase beta subunit: B938_10130.
* 1D-chiro-Inositol <=> 1-Keto-D-chiro-inositol. 1D-chiro-Inositol + NAD+ <=> 1-Keto-D-chiro-inositol + NADH + H+ (R09951, EC 1.1.1.369). Catalysed by myo-inositol 2-dehydrogenase / D-chiro-inositol 1-dehydrogenase: B938_18830.
* 1-Keto-D-chiro-inositol <=> 2,4,6/3,5-Pentahydroxycyclohexanone (R09952, EC 5.3.99.11). Catalysed by 2-keto-myo-inositol isomerase: B938_18820.
* scyllo-Inositol <=> 2,4,6/3,5-Pentahydroxycyclohexanone. scyllo-Inositol + NADP+ <=> 2,4,6/3,5-Pentahydroxycyclohexanone + NADPH + H+ (R09954, EC 1.1.1.371, 1.1.1.-). Catalysed by scyllo-inositol 2-dehydrogenase (NADP+): B938_15725; scyllo-inositol 2-dehydrogenase (NADP+): B938_14445.
* Methanesulfonic acid <=> Sulfite. Methanesulfonic acid + Reduced FMN + Oxygen <=> FMN + Sulfite + H2O + Formaldehyde (R10206, EC 1.14.14.34, 1.14.14.5). Catalysed by alkanesulfonate monooxygenase: B938_04345.
* 3,24-Dioxocholest-4-en-26-oyl-CoA <=> 3-Oxochol-4-en-24-oyl-CoA. 3,24-Dioxocholest-4-en-26-oyl-CoA + CoA <=> 3-Oxochol-4-en-24-oyl-CoA + Propanoyl-CoA (R13467, EC 2.3.1.16). Catalysed by acetyl-CoA acyltransferase: B938_15325.
* 3,22-Dioxochol-4-en-24-oyl-CoA <=> 3-Oxopregnene-20-carboxyl-CoA. 3,22-Dioxochol-4-en-24-oyl-CoA + CoA <=> 3-Oxopregnene-20-carboxyl-CoA + Acetyl-CoA (R13471, EC 2.3.1.16). Catalysed by acetyl-CoA acyltransferase: B938_15325.
* 3-[(3aS,4S,5R,7aS)-5-Hydroxy-7a-methyl-1-oxooctahydro-1H-inden-4-yl]-3-oxopropanoyl-CoA <=> (3aS,4S,5R,7aS)-5-Hydroxy-7a-methyl-1-oxooctahydro-1H-indene-4-carboxyl-CoA + Acetyl-CoA. 3-[(3aS,4S,5R,7aS)-5-Hydroxy-7a-methyl-1-oxooctahydro-1H-inden-4-yl]-3-oxopropanoyl-CoA + CoA <=> (3aS,4S,5R,7aS)-5-Hydroxy-7a-methyl-1-oxooctahydro-1H-indene-4-carboxyl-CoA + Acetyl-CoA (R13479, EC 2.3.1.16). Catalysed by acetyl-CoA acyltransferase: B938_15325.
* 9-Carboxy-6-methyl-3,7-dioxononanoyl-CoA <=> 7-Carboxy-4-methyl-5-oxoheptanoyl-CoA. 9-Carboxy-6-methyl-3,7-dioxononanoyl-CoA + CoA <=> 7-Carboxy-4-methyl-5-oxoheptanoyl-CoA + Acetyl-CoA (R13483, EC 2.3.1.16). Catalysed by acetyl-CoA acyltransferase: B938_15325.

## Modules complete in this genome
* Formaldehyde assimilation, ribulose monophosphate pathway (M00345)
* Pentose phosphate pathway (Pentose phosphate cycle) (M00004)
* Pentose phosphate pathway, oxidative phase, glucose-6P => ribulose-5P (M00006)
* Pentose phosphate pathway, non-oxidative phase, fructose-6P => ribose-5P (M00007)
* Assimilatory nitrate reduction, nitrate => ammonia (M00531)
* Galacturonate degradation, bacteria, galacturonate => pyruvate + glyceraldehyde-3P (M00631)
* Phosphate acetyltransferase-acetate kinase pathway, acetyl-CoA => acetate (M00579)
* Methylcitrate cycle (M00982)
